One subsystem of 521097.5 (emmamglass/ProbioticsAndWomensHealth), a genome-scale metabolic model of Capnocytophaga ochracea DSM 7271: 4 reactions and 4 genes.
The model file names no subsystems; reactions are grouped by the subsystem or pathway that their identifiers have in BiGG, VMH, KEGG or MetaCyc, so a group may be only a fragment of its pathway.
The model names genes by KEGG entries, such as coc:Coch_1781. These are probably homologs, not this organism's own genes.

1. 1-Aminocyclopropane-1-Carboxylate Deaminase, EC 3.5.99.7, 4.1.99.4-
   1-Aminocyclopropane-1-carboxylate + H2O <-> 2-Oxobutyrate + NH3  (cytosol)
   Genes: coc:Coch_1781

2. Formate C-Acetyltransferase, EC 2.3.1.-, 2.3.1.54
   CoA + 2-Oxobutyrate <-> Formate + Propionyl-CoA  (cytosol)

3. PTAALT-RXN, EC 2.3.1.-, 2.3.1.222, 2.3.1.8
   Propionyl-CoA + Phosphate <-> CoA + Propionyl phosphate  (cytosol)
   Genes: coc:Coch_1871

4. ATP:propanoate phosphotransferase, EC 2.7.2.1, 2.7.2.15
   Propionate + ATP <-> Propionyl phosphate + ADP  (cytosol)
   Genes: achr:C2U31_11105 or coc:Coch_1870

Subsystem: Propanoate metabolism